One subsystem of AGORA2 Bacillus cereus BAG3O 2, a genome-scale metabolic model of Bacillus cereus BAG3O 2, version 2.01: 3 reactions and 3 genes.

reaction | equation | compartment | EC | gene rule | PMID
4-oxalocrotonate tautomerase | 2-Hydroxymuconate <-> 4-Oxalocrotonate | cytosol | 5.3.2.6 | IE1_RS00955 | -
1,2-dihydrodihydroxybenzoate dehydrogenase | cis-1,2-dihydroxycyclohexa-3,5-diene-1-carboxylate + NAD+ -> Catechol + CO2 + H+ + NADH | cytosol | 1.3.1.25 | WP_001048432.1 | -
4-carboxymuconolactone decarboxylase | 2-Carboxy-2,5-dihydro-5-oxofuran-2-acetate + H+ -> 5-Oxo-4,5-dihydrofuran-2-acetate + CO2 | cytosol | 4.1.1.44 | WP_000536696.1 | -

Subsystem: Benzoate degradation